One subsystem of AGORA2 Cutibacterium acnes HL110PA4, a genome-scale metabolic model of Cutibacterium acnes HL110PA4, version 2.01: 18 reactions and 27 genes.

- D-Arabinonate <-> 2-Dehydro-3-deoxy-D-xylonate + H2O in the cytosol. D-Arabinonate hydro-lyase, encoded by WP_002530836.1.
- L-arabinose <-> L-Ribulose in the cytosol. L-arabinose isomerase (EC 5.3.1.4), encoded by HMPREF9578_RS02090 or HMPREF9578_RS05675 or HMPREF9578_RS10005. MetaNetX MNXR5440.
- phosphate + GDP-L-galactose <-> D-galactopyranose 1-phosphate + GDP + H+ in the cytosol. GDP-L-galactose phosphorylase, encoded by WP_002512649.1.
- L-Galactono-1,4-lactone + O2 <-> L-ascorbate + Hydrogen peroxide + H+ in the cytosol. L-Galactono-1,4-lactone:oxygen 3-oxidoreductase, encoded by WP_014604226.1 or WP_002513028.1.
- gamma-D-Galactonolactone + H2O <-> D-Galactonate + H+ in the cytosol. D-Galactono-1,4-lactone hydroxyacylhydrolase, encoded by WP_002513475.1 or WP_002513276.1.
- ATP + D-Galacturonate <-> ADP + D-Galacturonate 1-phosphate in the cytosol. ATP:D-galacturonate 1-phosphotransferase, encoded by WP_002533397.1.
- D-glucuronate <-> D-Fructuronate in the cytosol. glucuronate isomerase (D-glucuronate) (EC 5.3.1.12), encoded by WP_002531543.1 or HMPREF9578_RS05815. MetaNetX MNXR2849.
- D-Mannonate + NAD+ <-> D-Fructuronate + H+ + NADH in the cytosol. Mannonate oxidoreductase (EC 1.1.1.57), encoded by HMPREF9578_RS05820. MetaNetX MNXR3421.
- D-Galacturonate <-> D-Tagaturonate in the cytosol. glucuronate isomerase (D-galacturonate) (EC 5.3.1.12), encoded by HMPREF9578_RS05815 or WP_002531543.1. MetaNetX MNXR84894.
- D-Mannonate -> 2-Dehydro-3-deoxy-D-gluconate + H2O in the cytosol. D-mannonate hydrolyase (EC 4.2.1.8), encoded by HMPREF9578_RS05825 or WP_002512680.1. MetaNetX MNXR3617.
- 2-Dehydro-3-deoxy-D-gluconate + ATP -> 2-Dehydro-3-deoxy-D-gluconate 6-phosphate + ADP + H+ in the cytosol. 2-dehydro-3-deoxygluconokinase (EC 2.7.1.178, 2.7.1.45), encoded by HMPREF9578_RS03460.
- L-Ribulose 5-phosphate <-> L-Xylulose 5-phosphate in the cytosol. L-ribulose-5-phosphate 3-epimerase (EC 5.1.3.22, 5.-.-.-), encoded by 765080.3.519_38.peg. MetaNetX MNXR5347.
- L-Ribulose 5-phosphate <-> D-xylulose 5-phosphate(2-) in the cytosol. L-ribulose-phosphate 4-epimerase (EC 5.1.3.4), encoded by HMPREF9578_RS05855 or WP_002513841.1 or HMPREF9578_RS07070 or WP_002512672.1. MetaNetX MNXR4588.
- Undecaprenyl phosphate + UDP-D-galactose(2-) <-> alpha-D-Galactosyl-diphosphoundecaprenol + UMP in the cytosol. UDP galactose:undecaprenyl-phosphate galactose phosphotransferase, encoded by HMPREF9578_RS04030.
- UDPglucose <-> H2O + UDP-4-dehydro-6-deoxy-D-glucose in the cytosol. UDP-glucose 4,6-hydro-lyase (UDP-4-dehydro-6-deoxy-D-glucose-forming), encoded by WP_002512680.1 or HMPREF9578_RS05825.
- H2O + 2 NAD+ + UDPglucose <-> 3 H+ + 2 NADH + UDP-D-glucuronate in the cytosol. UDPglucoseNAD+ oxidoreductase (EC 1.1.1.22), encoded by WP_002514104.1 or HMPREF9578_RS00670. MetaNetX MNXR70030.
- UDP-D-glucuronate <-> UDPgalacturonate in the cytosol. UDPglucuronate 4-epimerase, encoded by WP_002513611.1.
- aldehydo-D-xylose <-> D-xylulose in the cytosol. xylose isomerase (EC 5.3.1.5), encoded by HMPREF9578_RS09395 or WP_002514562.1. MetaNetX MNXR93714.

Subsystem: Pentose and glucuronate interconversions